A KEGG organism pathway
Organism: Commensalibacter melissae AMU001 (Prokaryotes > Bacteria > Alphaproteobacteria > Commensalibacter)
The steps and any description are KEGG's general ones. This genome's genes are matched to them by orthology.

Reaction sequence 1:
1) 5-Phospho-alpha-D-ribose 1-diphosphate + L-Glutamine => 5-Phosphoribosylamine. 5-Phosphoribosylamine + Diphosphate + L-Glutamate <=> L-Glutamine + 5-Phospho-alpha-D-ribose 1-diphosphate + H2O (R01072, EC 2.4.2.14). Catalysed by amidophosphoribosyltransferase: D9V35_02635.
2) 5-Phosphoribosylamine => 5'-Phosphoribosylglycinamide. ATP + 5-Phosphoribosylamine + Glycine <=> ADP + Orthophosphate + 5'-Phosphoribosylglycinamide (R04144, EC 6.3.4.13). Catalysed by phosphoribosylamine---glycine ligase: purD (D9V35_08400).
3) 5'-Phosphoribosylglycinamide => 5'-Phosphoribosyl-N-formylglycinamide. 10-Formyltetrahydrofolate + 5'-Phosphoribosylglycinamide <=> Tetrahydrofolate + 5'-Phosphoribosyl-N-formylglycinamide (R04325, EC 2.1.2.2). Catalysed by phosphoribosylglycinamide formyltransferase 1: D9V35_05685.
4) 5'-Phosphoribosyl-N-formylglycinamide => 2-(Formamido)-N1-(5'-phosphoribosyl)acetamidine. ATP + 5'-Phosphoribosyl-N-formylglycinamide + L-Glutamine + H2O <=> ADP + Orthophosphate + 2-(Formamido)-N1-(5'-phosphoribosyl)acetamidine + L-Glutamate (R04463, EC 6.3.5.3). Catalysed by phosphoribosylformylglycinamidine synthase subunit PurS: purS (D9V35_04805); phosphoribosylformylglycinamidine synthase subunit PurQ / glutaminase: purQ (D9V35_04795); phosphoribosylformylglycinamidine synthase subunit PurL: purL (D9V35_04790).
5) 2-(Formamido)-N1-(5'-phosphoribosyl)acetamidine => Aminoimidazole ribotide. ATP + 2-(Formamido)-N1-(5'-phosphoribosyl)acetamidine <=> ADP + Orthophosphate + Aminoimidazole ribotide (R04208, EC 6.3.3.1). Catalysed by phosphoribosylformylglycinamidine cyclo-ligase: D9V35_05680.
6) Aminoimidazole ribotide => 5-Carboxyamino-1-(5-phospho-D-ribosyl)imidazole. ATP + Aminoimidazole ribotide + HCO3- <=> ADP + Orthophosphate + 5-Carboxyamino-1-(5-phospho-D-ribosyl)imidazole (R07404, EC 6.3.4.18). Catalysed by 5-(carboxyamino)imidazole ribonucleotide synthase: D9V35_05395.
7) 5-Carboxyamino-1-(5-phospho-D-ribosyl)imidazole <=> 1-(5-Phospho-D-ribosyl)-5-amino-4-imidazolecarboxylate (R07405, EC 5.4.99.18). Catalysed by 5-(carboxyamino)imidazole ribonucleotide mutase: purE (D9V35_05390).
8) 1-(5-Phospho-D-ribosyl)-5-amino-4-imidazolecarboxylate <=> 1-(5'-Phosphoribosyl)-5-amino-4-(N-succinocarboxamide)-imidazole. ATP + 1-(5-Phospho-D-ribosyl)-5-amino-4-imidazolecarboxylate + L-Aspartate <=> ADP + Orthophosphate + 1-(5'-Phosphoribosyl)-5-amino-4-(N-succinocarboxamide)-imidazole (R04591, EC 6.3.2.6). Catalysed by phosphoribosylaminoimidazole-succinocarboxamide synthase: D9V35_04810.
9) 1-(5'-Phosphoribosyl)-5-amino-4-(N-succinocarboxamide)-imidazole <=> 1-(5'-Phosphoribosyl)-5-amino-4-imidazolecarboxamide. 1-(5'-Phosphoribosyl)-5-amino-4-(N-succinocarboxamide)-imidazole <=> Fumarate + 1-(5'-Phosphoribosyl)-5-amino-4-imidazolecarboxamide (R04559, EC 4.3.2.2). Catalysed by adenylosuccinate lyase: D9V35_04815.
10) 1-(5'-Phosphoribosyl)-5-amino-4-imidazolecarboxamide => 1-(5'-Phosphoribosyl)-5-formamido-4-imidazolecarboxamide. 10-Formyltetrahydrofolate + 1-(5'-Phosphoribosyl)-5-amino-4-imidazolecarboxamide <=> Tetrahydrofolate + 1-(5'-Phosphoribosyl)-5-formamido-4-imidazolecarboxamide (R04560, EC 2.1.2.3). Catalysed by phosphoribosylaminoimidazolecarboxamide formyltransferase / IMP cyclohydrolase: purH (D9V35_08910).
11) 1-(5'-Phosphoribosyl)-5-formamido-4-imidazolecarboxamide <=> IMP. IMP + H2O <=> 1-(5'-Phosphoribosyl)-5-formamido-4-imidazolecarboxamide (R01127, EC 3.5.4.10). Catalysed by phosphoribosylaminoimidazolecarboxamide formyltransferase / IMP cyclohydrolase: purH.

Reaction sequence 2:
1) IMP => Xanthosine 5'-phosphate. IMP + NAD+ + H2O <=> Xanthosine 5'-phosphate + NADH + H+ (R01130, EC 1.1.1.205). Catalysed by IMP dehydrogenase: guaB (D9V35_04970).
2) Xanthosine 5'-phosphate => GMP. ATP + Xanthosine 5'-phosphate + Ammonia <=> AMP + Diphosphate + GMP (R01230, EC 6.3.5.2). Catalysed by GMP synthase (glutamine-hydrolysing): D9V35_07210. Alternatively: ATP + Xanthosine 5'-phosphate + L-Glutamine + H2O <=> AMP + Diphosphate + GMP + L-Glutamate (R01231, EC 6.3.5.2). Catalysed by GMP synthase (glutamine-hydrolysing): D9V35_07210.
3) GMP <=> GDP. ATP + GMP <=> ADP + GDP (R00332, EC 2.7.4.8). Catalysed by guanylate kinase: D9V35_08885.
4) GDP <=> GTP. ATP + GDP <=> ADP + GTP (R00330, EC 2.7.4.6). Catalysed by nucleoside-diphosphate kinase: D9V35_05690.

Reaction sequence 3:
1) IMP => N6-(1,2-Dicarboxyethyl)-AMP. GTP + IMP + L-Aspartate <=> GDP + Orthophosphate + N6-(1,2-Dicarboxyethyl)-AMP (R01135, EC 6.3.4.4). Catalysed by adenylosuccinate synthase: D9V35_01425.
2) N6-(1,2-Dicarboxyethyl)-AMP => AMP. N6-(1,2-Dicarboxyethyl)-AMP <=> Fumarate + AMP (R01083, EC 4.3.2.2). Catalysed by adenylosuccinate lyase: D9V35_04815.
3) AMP <=> ADP. ATP + AMP <=> 2 ADP (R00127, EC 2.7.4.3). Catalysed by adenylate kinase: D9V35_06910.
4) ADP <=> ATP. ATP + NDP <=> ADP + Nucleoside triphosphate (R00331, EC 2.7.4.6). Catalysed by nucleoside-diphosphate kinase: D9V35_05690.

Reaction sequence 4:
1) ADP => dADP. dADP + Thioredoxin disulfide + H2O <=> Thioredoxin + ADP (R02017, EC 1.17.4.1). Catalysed by ribonucleoside-diphosphate reductase alpha chain: D9V35_07205, D9V35_07500; ribonucleoside-diphosphate reductase beta chain: D9V35_07195.
2) dADP <=> dATP. ATP + dADP <=> ADP + dATP (R01137, EC 2.7.4.6). Catalysed by nucleoside-diphosphate kinase: D9V35_05690.
3) New starting compound: GDP => dGDP. dGDP + Thioredoxin disulfide + H2O <=> GDP + Thioredoxin (R02019, EC 1.17.4.1). Catalysed by ribonucleoside-diphosphate reductase alpha chain: D9V35_07205, D9V35_07500; ribonucleoside-diphosphate reductase beta chain: D9V35_07195.
4) dGDP <=> dGTP. ATP + dGDP <=> ADP + dGTP (R01857, EC 2.7.4.6). Catalysed by nucleoside-diphosphate kinase: D9V35_05690.
5) New starting compound: CDP => dCDP. dCDP + Thioredoxin disulfide + H2O <=> Thioredoxin + CDP (R02024, EC 1.17.4.1). Catalysed by ribonucleoside-diphosphate reductase alpha chain: D9V35_07205, D9V35_07500; ribonucleoside-diphosphate reductase beta chain: D9V35_07195.
6) dCDP => dCTP. ATP + dCDP <=> ADP + dCTP (R02326, EC 2.7.4.6). Catalysed by nucleoside-diphosphate kinase: D9V35_05690.
7) New starting compound: UDP => dUDP. dUDP + Thioredoxin disulfide + H2O <=> Thioredoxin + UDP (R02018, EC 1.17.4.1). Catalysed by ribonucleoside-diphosphate reductase alpha chain: D9V35_07205, D9V35_07500; ribonucleoside-diphosphate reductase beta chain: D9V35_07195.
8) dUDP => dUTP. ATP + dUDP <=> ADP + dUTP (R02331, EC 2.7.4.6). Catalysed by nucleoside-diphosphate kinase: D9V35_05690.

Reaction sequence 5 (genes listed for only part of it):
1) AMP => IMP. Reaction R00181. No gene is listed for this step.
2) IMP => Inosine. IMP + H2O <=> Inosine + Orthophosphate (R01126, EC 3.1.3.5). Catalysed by 5'/3'-nucleotidase: surE (D9V35_04455).
3) From the substrate of step 1: AMP => Adenosine. AMP + H2O <=> Adenosine + Orthophosphate (R00183, EC 3.1.3.5). Catalysed by 5'/3'-nucleotidase: surE.
4) Adenosine => Inosine. Adenosine + H2O <=> Inosine + Ammonia (R01560, EC 3.5.4.4). Catalysed by purine-nucleoside/S-methyl-5'-thioadenosine phosphorylase / adenosine deaminase: pgeF (D9V35_01025).
5) Inosine <=> Hypoxanthine. Inosine + Orthophosphate <=> Hypoxanthine + alpha-D-Ribose 1-phosphate (R01863, EC 2.4.2.1). Catalysed by purine-nucleoside/S-methyl-5'-thioadenosine phosphorylase / adenosine deaminase: pgeF.
6) Hypoxanthine => Xanthine. Reaction R01768 or R01769. No gene is listed for this step.
7) Xanthine => Urate. Reaction R02103 or R02107. No gene is listed for this step.

Reaction sequence 6 (genes listed for only part of it):
1) GMP => Guanosine. GMP + H2O <=> Guanosine + Orthophosphate (R01227, EC 3.1.3.5). Catalysed by 5'/3'-nucleotidase: surE.
2) Guanosine <=> Guanine. Guanosine + Orthophosphate <=> Guanine + alpha-D-Ribose 1-phosphate (R02147, EC 2.4.2.1). Catalysed by purine-nucleoside/S-methyl-5'-thioadenosine phosphorylase / adenosine deaminase: pgeF.
3) Guanine => Xanthine. Reaction R01676. No gene is listed for this step.
4) Xanthine => Urate. Reaction R02103 or R02107. No gene is listed for this step.

Further reactions:
D-Ribose 5-phosphate => 5-Phospho-alpha-D-ribose 1-diphosphate. ATP + D-Ribose 5-phosphate <=> AMP + 5-Phospho-alpha-D-ribose 1-diphosphate (R01049, EC 2.7.6.1). Catalysed by ribose-phosphate pyrophosphokinase: D9V35_01035.
1-(5'-Phosphoribosyl)-5-amino-4-imidazolecarboxamide <=> 5-Amino-4-imidazolecarboxyamide. 1-(5'-Phosphoribosyl)-5-amino-4-imidazolecarboxamide + Diphosphate <=> 5-Amino-4-imidazolecarboxyamide + 5-Phospho-alpha-D-ribose 1-diphosphate (R04378, EC 2.4.2.7). Catalysed by adenine phosphoribosyltransferase: D9V35_00150.
dAMP <=> dADP. ATP + dAMP <=> ADP + dADP (R01547, EC 2.7.4.3). Catalysed by adenylate kinase: D9V35_06910.
dAMP <=> Deoxyadenosine. dAMP + H2O <=> Deoxyadenosine + Orthophosphate (R02088, EC 3.1.3.5). Catalysed by 5'/3'-nucleotidase: surE.
AMP <=> Adenine. AMP + Diphosphate <=> Adenine + 5-Phospho-alpha-D-ribose 1-diphosphate (R00190, EC 2.4.2.7). Catalysed by adenine phosphoribosyltransferase: D9V35_00150.
Adenosine <=> Adenine. Adenosine + Orthophosphate <=> Adenine + alpha-D-Ribose 1-phosphate (R01561, EC 2.4.2.1). Catalysed by purine-nucleoside/S-methyl-5'-thioadenosine phosphorylase / adenosine deaminase: pgeF.
Xanthine => Xanthosine 5'-phosphate. Xanthosine 5'-phosphate + Diphosphate <=> Xanthine + 5-Phospho-alpha-D-ribose 1-diphosphate (R02142, EC 2.4.2.22). Catalysed by xanthine phosphoribosyltransferase: D9V35_05240.
Xanthosine 5'-phosphate => Xanthosine. Xanthosine 5'-phosphate + H2O <=> Xanthosine + Orthophosphate (R02719, EC 3.1.3.5). Catalysed by 5'/3'-nucleotidase: surE.
ATP => 3',5'-Cyclic AMP. ATP <=> 3',5'-Cyclic AMP + Diphosphate (R00089, EC 4.6.1.1). Catalysed by adenylate cyclase: D9V35_03630.
ATP => dATP. ATP + Formate <=> dATP + CO2 + H2O (R11634, EC 1.1.98.6). Catalysed by ribonucleoside-triphosphate reductase (formate): D9V35_02100.
Guanine => GMP. GMP + Diphosphate <=> Guanine + 5-Phospho-alpha-D-ribose 1-diphosphate (R01229, EC 2.4.2.22). Catalysed by xanthine phosphoribosyltransferase: D9V35_05240.
dGTP => dGMP. dGTP + H2O <=> dGMP + Diphosphate (R01855, EC 3.6.1.-). Catalysed by XTP/dITP diphosphohydrolase: rdgB (D9V35_02440).
dGMP <=> Deoxyguanosine. dGMP + H2O <=> Deoxyguanosine + Orthophosphate (R01968, EC 3.1.3.5). Catalysed by 5'/3'-nucleotidase: surE.
dGMP <=> dGDP. ATP + dGMP <=> ADP + dGDP (R02090, EC 2.7.4.8). Catalysed by guanylate kinase: D9V35_08885.
N6-Succino-2-amino-2'-deoxyadenylate => dZMP. N6-Succino-2-amino-2'-deoxyadenylate <=> dZMP + Fumarate (R12851, EC 4.3.2.2). Catalysed by adenylosuccinate lyase: D9V35_04815.
dZMP => dZDP. dZMP + ATP <=> dZDP + ADP (R12852, EC 2.7.4.8). Catalysed by guanylate kinase: D9V35_08885.
dZDP => dZTP. dZDP + ATP <=> dZTP + ADP (R12853, EC 2.7.4.6). Catalysed by nucleoside-diphosphate kinase: D9V35_05690.
dGTP => Deoxyguanosine. dGTP + H2O <=> Deoxyguanosine + Triphosphate (R01856, EC 3.1.5.1). Catalysed by dGTPase: D9V35_01265.
GTP => Guanosine 3'-diphosphate 5'-triphosphate. ATP + GTP <=> AMP + Guanosine 3'-diphosphate 5'-triphosphate (R00429, EC 2.7.6.5). Catalysed by GTP diphosphokinase / guanosine-3',5'-bis(diphosphate) 3'-diphosphatase: D9V35_05625.
Guanosine 3'-diphosphate 5'-triphosphate <=> Guanosine 3',5'-bis(diphosphate). Guanosine 3'-diphosphate 5'-triphosphate + H2O <=> Guanosine 3',5'-bis(diphosphate) + Orthophosphate (R03409, EC 3.6.1.11, 3.6.1.40). Catalysed by exopolyphosphatase / guanosine-5'-triphosphate,3'-diphosphate pyrophosphatase: D9V35_04980, D9V35_05665.
Guanosine 3',5'-bis(diphosphate) <=> GDP. Guanosine 3',5'-bis(diphosphate) + H2O <=> GDP + Diphosphate (R00336, EC 3.1.7.2). Catalysed by GTP diphosphokinase / guanosine-3',5'-bis(diphosphate) 3'-diphosphatase: D9V35_05625.
GTP => 3',5'-Cyclic GMP. GTP <=> 3',5'-Cyclic GMP + Diphosphate (R00434, EC 4.6.1.1). Catalysed by adenylate cyclase: D9V35_03630.
GTP => dGTP. GTP + Formate <=> dGTP + CO2 + H2O (R11633, EC 1.1.98.6). Catalysed by ribonucleoside-triphosphate reductase (formate): D9V35_02100.
IDP <=> ITP. ATP + IDP <=> ADP + ITP (R00722, EC 2.7.4.6). Catalysed by nucleoside-diphosphate kinase: D9V35_05690.
ITP => IMP. ITP + H2O <=> IMP + Diphosphate (R00720, EC 3.6.1.66). Catalysed by XTP/dITP diphosphohydrolase: rdgB.
XTP => Xanthosine 5'-phosphate. XTP + H2O <=> Xanthosine 5'-phosphate + Diphosphate (R02720, EC 3.6.1.66). Catalysed by XTP/dITP diphosphohydrolase: rdgB.
dIDP <=> dITP. ATP + dIDP <=> ADP + dITP (R03530, EC 2.7.4.6). Catalysed by nucleoside-diphosphate kinase: D9V35_05690.
dITP => 2'-Deoxyinosine 5'-phosphate. dITP + H2O <=> 2'-Deoxyinosine 5'-phosphate + Diphosphate (R03531, EC 3.6.1.66). Catalysed by XTP/dITP diphosphohydrolase: rdgB.
2',3'-Cyclic AMP => 3'-AMP. 2',3'-Cyclic AMP + H2O <=> 3'-AMP (R03537, EC 3.1.4.16). Catalysed by 2',3'-cyclic-nucleotide 2'-phosphodiesterase: D9V35_03490.
3'-AMP => Adenosine. 3'-AMP + H2O <=> Adenosine + Orthophosphate (R01562, EC 3.1.3.6). Catalysed by 5'/3'-nucleotidase: surE.
2',3'-Cyclic GMP => Guanosine 3'-phosphate. 2',3'-Cyclic GMP + H2O <=> Guanosine 3'-phosphate (R05135, EC 3.1.4.16). Catalysed by 2',3'-cyclic-nucleotide 2'-phosphodiesterase: D9V35_03490.
Guanosine 3'-phosphate => Guanosine. Guanosine 3'-phosphate + H2O <=> Guanosine + Orthophosphate (R02148, EC 3.1.3.6). Catalysed by 5'/3'-nucleotidase: surE.
Sulfate => Adenylyl sulfate. ATP + Sulfate <=> Diphosphate + Adenylyl sulfate (R00529, EC 2.7.7.4). Catalysed by sulfate adenylyltransferase subunit 1: D9V35_00400; sulfate adenylyltransferase subunit 2: cysD (D9V35_00405).

Name of this pathway: Purine metabolism - Commensalibacter melissae AMU001
KEGG pathway coq00230
Class: Metabolism > Nucleotide metabolism

Modules complete in this genome:
De novo purine biosynthesis, PRPP + glutamine => IMP (M00048)
Adenine ribonucleotide biosynthesis, IMP => ADP,ATP (M00049)
Guanine ribonucleotide biosynthesis, IMP => GDP,GTP (M00050)
Deoxyribonucleotide biosynthesis, ADP/GDP/CDP/UDP => dATP/dGTP/dCTP/dUTP (M00053)
PRPP biosynthesis, ribose-5P => PRPP (M00005)
